Transport, periplasmatic in Escherichia coli MP021017 12 (part 6 of 6)
Subsystem of AGORA2 Escherichia coli MP021017 12, a genome-scale metabolic model of Escherichia coli MP021017 12, version 2.01. It holds 1151 reactions.

- SCH 57871 Glucuronide [extracellular space] <=> SCH 57871 Glucuronide [periplasm]. SCH 57871 Glucuronide diffusion extracellular to periplasm, no gene assigned.
- H+ [periplasm] + SCH 57871 Glucuronide [periplasm] => H+ [cytosol] + SCH 57871 Glucuronide [cytosol]. Glucuronate transport in via proton symport SCH 57871 Glucuronide, periplasmatic, no gene assigned.
- SCH 57871 [cytosol] => SCH 57871 [periplasm]. beta-glucuronidase reaction product export SCH 57871, periplasmatic, no gene assigned.
- SCH 57871 [extracellular space] <=> SCH 57871 [periplasm]. SCH 57871 diffusion extracellular to periplasm, no gene assigned.
- selenite [extracellular space] <=> selenite [periplasm]. selenite diffusion extracellular to periplasm, no gene assigned.
- selenate [extracellular space] <=> selenate [periplasm]. selenate diffusion extracellular to periplasm, no gene assigned.
- D-serine [extracellular space] <=> D-serine [periplasm]. D-serine diffusion extracellular to periplasm, no gene assigned.
- H+ [periplasm] + D-serine [periplasm] <=> H+ [cytosol] + D-serine [cytosol]. d_Serine transport via proton symport, periplasmatic, no gene assigned.
- L-serine [extracellular space] <=> L-serine [periplasm]. L-serine diffusion extracellular to periplasm, no gene assigned.
- H+ [periplasm] + L-serine [periplasm] => H+ [cytosol] + L-serine [cytosol]. Major Facilitator (Mfs) Tcdb:2.A.18.8.1, periplasmatic, no gene assigned.
- L-serine [periplasm] <=> L-serine [cytosol]. Major Facilitator (Mfs) Tcdb:2.A.1.44.1, periplasmatic, no gene assigned.
- Nw 1689 Acyl Glucuronide [extracellular space] <=> Nw 1689 Acyl Glucuronide [periplasm]. Nw 1689 Acyl Glucuronide diffusion extracellular to periplasm, no gene assigned.
- H+ [periplasm] + Nw 1689 Acyl Glucuronide [periplasm] => H+ [cytosol] + Nw 1689 Acyl Glucuronide [cytosol]. Glucuronate transport in via proton symport Nw 1689 Acyl Glucuronide, periplasmatic, no gene assigned.
- Nw 1689 (N-Dealkylated Safinamide) [cytosol] => Nw 1689 (N-Dealkylated Safinamide) [periplasm]. beta-glucuronidase reaction product export Nw 1689 (N-Dealkylated Safinamide), periplasmatic, no gene assigned.
- Nw 1689 (N-Dealkylated Safinamide) [extracellular space] <=> Nw 1689 (N-Dealkylated Safinamide) [periplasm]. Nw 1689 (N-Dealkylated Safinamide) diffusion extracellular to periplasm, no gene assigned.
- Sulfathiazole Glucuronide [extracellular space] <=> Sulfathiazole Glucuronide [periplasm]. Sulfathiazole Glucuronide diffusion extracellular to periplasm, no gene assigned.
- H+ [periplasm] + Sulfathiazole Glucuronide [periplasm] => H+ [cytosol] + Sulfathiazole Glucuronide [cytosol]. Glucuronate transport in via proton symport Sulfathiazole Glucuronide, periplasmatic, no gene assigned.
- Sulfathiazole [cytosol] => Sulfathiazole [periplasm]. beta-glucuronidase reaction product export Sulfathiazole, periplasmatic, no gene assigned.
- Sulfathiazole [extracellular space] <=> Sulfathiazole [periplasm]. Sulfathiazole diffusion extracellular to periplasm, no gene assigned.
- Siroheme [extracellular space] <=> Siroheme [periplasm]. Siroheme diffusion extracellular to periplasm, no gene assigned.
- ATP [cytosol] + H2O [cytosol] + Siroheme [periplasm] => ADP [cytosol] + H+ [cytosol] + phosphate [cytosol] + Siroheme [cytosol]. Siroheme transport via ABC system, periplasmatic, no gene assigned.
- simvastatin-acyl-glucuronide [extracellular space] <=> simvastatin-acyl-glucuronide [periplasm]. simvastatin-acyl-glucuronide diffusion extracellular to periplasm, no gene assigned.
- H+ [periplasm] + simvastatin-acyl-glucuronide [periplasm] => H+ [cytosol] + simvastatin-acyl-glucuronide [cytosol]. Glucuronate transport in via proton symport simvastatin-acyl-glucuronide, periplasmatic, no gene assigned.
- 2-Sulfamoylacetylphenol Glucuronide [extracellular space] <=> 2-Sulfamoylacetylphenol Glucuronide [periplasm]. 2-Sulfamoylacetylphenol Glucuronide diffusion extracellular to periplasm, no gene assigned.
- H+ [periplasm] + 2-Sulfamoylacetylphenol Glucuronide [periplasm] => H+ [cytosol] + 2-Sulfamoylacetylphenol Glucuronide [cytosol]. Glucuronate transport in via proton symport 2-Sulfamoylacetylphenol Glucuronide, periplasmatic, no gene assigned.
- 2-Sulfamoylacetylphenol [cytosol] => 2-Sulfamoylacetylphenol [periplasm]. beta-glucuronidase reaction product export 2-Sulfamoylacetylphenol, periplasmatic, no gene assigned.
- 2-Sulfamoylacetylphenol [extracellular space] <=> 2-Sulfamoylacetylphenol [periplasm]. 2-Sulfamoylacetylphenol diffusion extracellular to periplasm, no gene assigned.
- simvastatin dihydroxy acid form [cytosol] => simvastatin dihydroxy acid form [periplasm]. beta-glucuronidase reaction product export simvastatin dihydroxy acid form, periplasmatic, no gene assigned.
- simvastatin dihydroxy acid form [extracellular space] <=> simvastatin dihydroxy acid form [periplasm]. simvastatin dihydroxy acid form diffusion extracellular to periplasm, no gene assigned.
- SN38 glucuronide [extracellular space] <=> SN38 glucuronide [periplasm]. SN38 glucuronide diffusion extracellular to periplasm, no gene assigned.
- H+ [periplasm] + SN38 glucuronide [periplasm] => H+ [cytosol] + SN38 glucuronide [cytosol]. Glucuronate transport in via proton symport SN38 glucuronide, periplasmatic, no gene assigned.
- SN-38 [cytosol] => SN-38 [periplasm]. beta-glucuronidase reaction product export SN-38 (active metabolite of irinotecan), periplasmatic, no gene assigned.
- SN-38 [extracellular space] <=> SN-38 [periplasm]. SN-38 diffusion extracellular to periplasm, no gene assigned.
- sulfate [extracellular space] <=> sulfate [periplasm]. sulfate diffusion extracellular to periplasm, no gene assigned.
- H+ [periplasm] + sulfate [periplasm] <=> H+ [cytosol] + sulfate [cytosol]. sulfate transport in via proton symport, periplasmatic, no gene assigned.
- ATP [cytosol] + H2O [cytosol] + sulfate [periplasm] => ADP [cytosol] + H+ [cytosol] + phosphate [cytosol] + sulfate [cytosol]. sulfate transport via ABC system, periplasmatic (EC 3.6.3.25), no gene assigned.
- Spermidine [extracellular space] <=> Spermidine [periplasm]. Spermidine diffusion extracellular to periplasm, no gene assigned.
- ATP [cytosol] + H2O [cytosol] + Spermidine [periplasm] => ADP [cytosol] + H+ [cytosol] + phosphate [cytosol] + Spermidine [cytosol]. spermidine transport via ABC system, periplasmatic (EC 3.6.3.31), no gene assigned.
- Sulfinpyrazone Glucuronide [extracellular space] <=> Sulfinpyrazone Glucuronide [periplasm]. Sulfinpyrazone Glucuronide diffusion extracellular to periplasm, no gene assigned.
- H+ [periplasm] + Sulfinpyrazone Glucuronide [periplasm] => H+ [cytosol] + Sulfinpyrazone Glucuronide [cytosol]. Glucuronate transport in via proton symport Sulfinpyrazone Glucuronide, periplasmatic, no gene assigned.
- Sulfinpyrazone Sulfone Glucuronide [extracellular space] <=> Sulfinpyrazone Sulfone Glucuronide [periplasm]. Sulfinpyrazone Sulfone Glucuronide diffusion extracellular to periplasm, no gene assigned.
- H+ [periplasm] + Sulfinpyrazone Sulfone Glucuronide [periplasm] => H+ [cytosol] + Sulfinpyrazone Sulfone Glucuronide [cytosol]. Glucuronate transport in via proton symport Sulfinpyrazone Sulfone Glucuronide, periplasmatic, no gene assigned.
- Sulfinpyrazone Sulfone [cytosol] => Sulfinpyrazone Sulfone [periplasm]. beta-glucuronidase reaction product export Sulfinpyrazone Sulfone, periplasmatic, no gene assigned.
- Sulfinpyrazone Sulfone [extracellular space] <=> Sulfinpyrazone Sulfone [periplasm]. Sulfinpyrazone Sulfone diffusion extracellular to periplasm, no gene assigned.
- Sulfinpyrazone [cytosol] => Sulfinpyrazone [periplasm]. beta-glucuronidase reaction product export Sulfinpyrazone, periplasmatic, no gene assigned.
- Sulfinpyrazone [extracellular space] <=> Sulfinpyrazone [periplasm]. Sulfinpyrazone diffusion extracellular to periplasm, no gene assigned.
- Sitagliptin M3 (Ether Glucuronide Conjugate Of A Hydroxylated Derivative) [extracellular space] <=> Sitagliptin M3 (Ether Glucuronide Conjugate Of A Hydroxylated Derivative) [periplasm]. Sitagliptin M3 (Ether Glucuronide Conjugate Of A Hydroxylated Derivative) diffusion extracellular to periplasm, no gene assigned.
- H+ [periplasm] + Sitagliptin M3 (Ether Glucuronide Conjugate Of A Hydroxylated Derivative) [periplasm] => H+ [cytosol] + Sitagliptin M3 (Ether Glucuronide Conjugate Of A Hydroxylated Derivative) [cytosol]. Glucuronate transport in via proton symport Sitagliptin M3 (Ether Glucuronide Conjugate Of A Hydroxylated Derivative), periplasm... <Preview truncated at 128 characters>, no gene assigned.
- Sitagliptin M4 (N-Carbomyl Glucuronide Conjugate) [extracellular space] <=> Sitagliptin M4 (N-Carbomyl Glucuronide Conjugate) [periplasm]. Sitagliptin M4 (N-Carbomyl Glucuronide Conjugate) diffusion extracellular to periplasm, no gene assigned.
- H+ [periplasm] + Sitagliptin M4 (N-Carbomyl Glucuronide Conjugate) [periplasm] => H+ [cytosol] + Sitagliptin M4 (N-Carbomyl Glucuronide Conjugate) [cytosol]. Glucuronate transport in via proton symport Sitagliptin M4 (N-Carbomyl Glucuronide Conjugate), periplasmatic, no gene assigned.
- Sitagliptin [cytosol] => Sitagliptin [periplasm]. beta-glucuronidase reaction product export Sitagliptin, periplasmatic, no gene assigned.
- Sitagliptin [extracellular space] <=> Sitagliptin [periplasm]. Sitagliptin diffusion extracellular to periplasm, no gene assigned.
- Stachyose [extracellular space] <=> Stachyose [periplasm]. Stachyose diffusion extracellular to periplasm, no gene assigned.
- ATP [cytosol] + H2O [cytosol] + Stachyose [periplasm] => ADP [cytosol] + H+ [cytosol] + phosphate [cytosol] + Stachyose [cytosol]. stachyose transport via ABC system (import), periplasmatic, no gene assigned.
- Sucrose [extracellular space] <=> Sucrose [periplasm]. Sucrose diffusion extracellular to periplasm, no gene assigned.
- Phosphoenolpyruvate [cytosol] + Sucrose [periplasm] => Pyruvate [cytosol] + Sucrose 6-phosphate [cytosol]. sucrose transport via PEP:Pyr PTS, periplasmatic, no gene assigned.
- sulfoacetate [extracellular space] <=> sulfoacetate [periplasm]. sulfoacetate diffusion extracellular to periplasm, no gene assigned.
- ATP [cytosol] + H2O [cytosol] + sulfoacetate [periplasm] => ADP [cytosol] + H+ [cytosol] + phosphate [cytosol] + sulfoacetate [cytosol]. sulfoacetate transport via ABC system, periplasmatic, no gene assigned.
- S-4-Hydroxywarfarin Glucuronate [extracellular space] <=> S-4-Hydroxywarfarin Glucuronate [periplasm]. S-4-Hydroxywarfarin Glucuronate diffusion extracellular to periplasm, no gene assigned.
- S-4-Hydroxywarfarin Glucuronate [periplasm] + H+ [periplasm] => S-4-Hydroxywarfarin Glucuronate [cytosol] + H+ [cytosol]. Glucuronate transport in via proton symport S-4-Hydroxywarfarin Glucuronate, periplasmatic, no gene assigned.
- S-4-Hydroxywarfarin [cytosol] => S-4-Hydroxywarfarin [periplasm]. beta-glucuronidase reaction product export S-4-Hydroxywarfarin, periplasmatic, no gene assigned.
- S-4-Hydroxywarfarin [extracellular space] <=> S-4-Hydroxywarfarin [periplasm]. S-4-Hydroxywarfarin diffusion extracellular to periplasm, no gene assigned.
- S-6-Hydroxywarfarin Glucuronate [extracellular space] <=> S-6-Hydroxywarfarin Glucuronate [periplasm]. S-6-Hydroxywarfarin Glucuronate diffusion extracellular to periplasm, no gene assigned.
- S-6-Hydroxywarfarin Glucuronate [periplasm] + H+ [periplasm] => S-6-Hydroxywarfarin Glucuronate [cytosol] + H+ [cytosol]. Glucuronate transport in via proton symport S-6-Hydroxywarfarin Glucuronate, periplasmatic, no gene assigned.
- S-6-Hydroxywarfarin [cytosol] => S-6-Hydroxywarfarin [periplasm]. beta-glucuronidase reaction product export S-6-Hydroxywarfarin, periplasmatic, no gene assigned.
- S-6-Hydroxywarfarin [extracellular space] <=> S-6-Hydroxywarfarin [periplasm]. S-6-Hydroxywarfarin diffusion extracellular to periplasm, no gene assigned.
- D-Tagaturonate [extracellular space] <=> D-Tagaturonate [periplasm]. D-Tagaturonate diffusion extracellular to periplasm, no gene assigned.
- ATP [cytosol] + H2O [cytosol] + D-Tagaturonate [periplasm] => ADP [cytosol] + H+ [cytosol] + phosphate [cytosol] + D-Tagaturonate [cytosol]. D-Tagaturonate transport via ABC system, periplasmatic, no gene assigned.
- N-(2-Methyl-3-Chlorophenyl)-Anthranilic Acid [extracellular space] <=> N-(2-Methyl-3-Chlorophenyl)-Anthranilic Acid [periplasm]. N-(2-Methyl-3-Chlorophenyl)-Anthranilic Acid diffusion extracellular to periplasm, no gene assigned.
- H+ [periplasm] + N-(2-Methyl-3-Chlorophenyl)-Anthranilic Acid [periplasm] => H+ [cytosol] + N-(2-Methyl-3-Chlorophenyl)-Anthranilic Acid [cytosol]. Glucuronate transport in via proton symport N-(2-Methyl-3-Chlorophenyl)-Anthranilic Acid, periplasmatic, no gene assigned.
- Taurine [extracellular space] <=> Taurine [periplasm]. Taurine diffusion extracellular to periplasm, no gene assigned.
- ATP [cytosol] + H2O [cytosol] + Taurine [periplasm] => ADP [cytosol] + H+ [cytosol] + phosphate [cytosol] + Taurine [cytosol]. taurine transport via ABC system, periplasmatic (EC 3.6.3.36), no gene assigned.
- taurocholate [extracellular space] <=> taurocholate [periplasm]. Taurocholate diffusion extracellular to periplasm, no gene assigned.
- taurochenodeoxycholate [extracellular space] <=> taurochenodeoxycholate [periplasm]. taurochenodeoxycholate diffusion extracellular to periplasm, no gene assigned.
- Taurodeoxycholic acid [extracellular space] <=> Taurodeoxycholic acid [periplasm]. Taurodeoxycholic acid diffusion extracellular to periplasm, no gene assigned.
- Troglitazone Glucuronide [extracellular space] <=> Troglitazone Glucuronide [periplasm]. Troglitazone Glucuronide diffusion extracellular to periplasm, no gene assigned.
- H+ [periplasm] + Troglitazone Glucuronide [periplasm] => H+ [cytosol] + Troglitazone Glucuronide [cytosol]. Glucuronate transport in via proton symport Troglitazone Glucuronide, periplasmatic, no gene assigned.
- Troglitazone [cytosol] => Troglitazone [periplasm]. beta-glucuronidase reaction product export Troglitazone, periplasmatic, no gene assigned.
- Troglitazone [extracellular space] <=> Troglitazone [periplasm]. Troglitazone diffusion extracellular to periplasm, no gene assigned.
- 5,6,7,8-Tetrahydrofolate [cytosol] => 5,6,7,8-Tetrahydrofolate [periplasm]. Tetrahydrofolate secretion, periplasmatic, no gene assigned.
- 5,6,7,8-Tetrahydrofolate [extracellular space] <=> 5,6,7,8-Tetrahydrofolate [periplasm]. 5,6,7,8-Tetrahydrofolate diffusion extracellular to periplasm, no gene assigned.
- Thiamin [extracellular space] <=> Thiamin [periplasm]. Thiamin diffusion extracellular to periplasm, no gene assigned.
- ATP [cytosol] + H2O [cytosol] + Thiamin [periplasm] => ADP [cytosol] + H+ [cytosol] + phosphate [cytosol] + Thiamin [cytosol]. thiamine transport via ABC system, periplasmatic, no gene assigned.
- Thiamin [cytosol] => Thiamin [periplasm]. Thiamine export via diffusion, periplasmatic, no gene assigned.
- L-threonine [extracellular space] <=> L-threonine [periplasm]. L-threonine diffusion extracellular to periplasm, no gene assigned.
- H+ [periplasm] + L-threonine [periplasm] <=> H+ [cytosol] + L-threonine [cytosol]. L-threonine reversible transport via proton symport, periplasmatic, no gene assigned.
- thiomethyl-sulphoxide-conjugate-acetaminophen [cytosol] => thiomethyl-sulphoxide-conjugate-acetaminophen [periplasm]. beta-glucuronidase reaction product export thiomethyl-sulphoxide-conjugate-acetaminophen, periplasmatic, no gene assigned.
- thiomethyl-sulphoxide-conjugate-acetaminophen [extracellular space] <=> thiomethyl-sulphoxide-conjugate-acetaminophen [periplasm]. thiomethyl-sulphoxide-conjugate-acetaminophen diffusion extracellular to periplasm, no gene assigned.
- Thymidine [extracellular space] <=> Thymidine [periplasm]. Thymidine diffusion extracellular to periplasm, no gene assigned.
- H+ [periplasm] + Thymidine [periplasm] <=> H+ [cytosol] + Thymidine [cytosol]. Thymidine Transport in via Proton Symport Reversible, periplasmatic, no gene assigned.
- Sodium [periplasm] + Thymidine [periplasm] => Sodium [cytosol] + Thymidine [cytosol]. Thymidine Transport in via Sodium Symport, periplasmatic, no gene assigned.
- Tolfenamic Acid 1A [cytosol] => Tolfenamic Acid 1A [periplasm]. beta-glucuronidase reaction product export Tolfenamic Acid 1A, periplasmatic, no gene assigned.
- Tolfenamic Acid 1A [extracellular space] <=> Tolfenamic Acid 1A [periplasm]. Tolfenamic Acid 1A diffusion extracellular to periplasm, no gene assigned.
- Tolfenamic Acid 1B [cytosol] => Tolfenamic Acid 1B [periplasm]. beta-glucuronidase reaction product export Tolfenamic Acid 1B, periplasmatic, no gene assigned.
- Tolfenamic Acid 1B [extracellular space] <=> Tolfenamic Acid 1B [periplasm]. Tolfenamic Acid 1B diffusion extracellular to periplasm, no gene assigned.
- Tolfenamic Acid 1X [cytosol] => Tolfenamic Acid 1X [periplasm]. beta-glucuronidase reaction product export Tolfenamic Acid 1X, periplasmatic, no gene assigned.
- Tolfenamic Acid 1X [extracellular space] <=> Tolfenamic Acid 1X [periplasm]. Tolfenamic Acid 1X diffusion extracellular to periplasm, no gene assigned.
- Tolfenamic Acid 2A [cytosol] => Tolfenamic Acid 2A [periplasm]. beta-glucuronidase reaction product export Tolfenamic Acid 2A, periplasmatic, no gene assigned.
- Tolfenamic Acid 2A [extracellular space] <=> Tolfenamic Acid 2A [periplasm]. Tolfenamic Acid 2A diffusion extracellular to periplasm, no gene assigned.
- Tolfenamic Acid 2 [cytosol] => Tolfenamic Acid 2 [periplasm]. beta-glucuronidase reaction product export Tolfenamic Acid 2, periplasmatic, no gene assigned.
- Tolfenamic Acid 2 [extracellular space] <=> Tolfenamic Acid 2 [periplasm]. Tolfenamic Acid 2 diffusion extracellular to periplasm, no gene assigned.
- Tolfenamic Acid 3 [cytosol] => Tolfenamic Acid 3 [periplasm]. beta-glucuronidase reaction product export Tolfenamic Acid 3, periplasmatic, no gene assigned.
- Tolfenamic Acid 3 [extracellular space] <=> Tolfenamic Acid 3 [periplasm]. Tolfenamic Acid 3 diffusion extracellular to periplasm, no gene assigned.
- Tolfenamic Acid 4 [cytosol] => Tolfenamic Acid 4 [periplasm]. beta-glucuronidase reaction product export Tolfenamic Acid 4, periplasmatic, no gene assigned.
- Tolfenamic Acid 4 [extracellular space] <=> Tolfenamic Acid 4 [periplasm]. Tolfenamic Acid 4 diffusion extracellular to periplasm, no gene assigned.
- N-(2-Hydroxymethyl-3-Chlorophenyl)-Anthranilic Acid [extracellular space] <=> N-(2-Hydroxymethyl-3-Chlorophenyl)-Anthranilic Acid [periplasm]. N-(2-Hydroxymethyl-3-Chlorophenyl)-Anthranilic Acid  diffusion extracellular to periplasm, no gene assigned.
- H+ [periplasm] + N-(2-Hydroxymethyl-3-Chlorophenyl)-Anthranilic Acid [periplasm] => H+ [cytosol] + N-(2-Hydroxymethyl-3-Chlorophenyl)-Anthranilic Acid [cytosol]. Glucuronate transport in via proton symport N-(2-Hydroxymethyl-3-Chlorophenyl)-Anthranilic Acid, periplasmatic, no gene assigned.
- N-(2-Hydroxymethyl-3-Chloro-4-Hydroxyphenyl)-Anthranilic Acid [extracellular space] <=> N-(2-Hydroxymethyl-3-Chloro-4-Hydroxyphenyl)-Anthranilic Acid [periplasm]. N-(2-Hydroxymethyl-3-Chloro-4-Hydroxyphenyl)-Anthranilic Acid  diffusion extracellular to periplasm, no gene assigned.
- H+ [periplasm] + N-(2-Hydroxymethyl-3-Chloro-4-Hydroxyphenyl)-Anthranilic Acid [periplasm] => H+ [cytosol] + N-(2-Hydroxymethyl-3-Chloro-4-Hydroxyphenyl)-Anthranilic Acid [cytosol]. Glucuronate transport in via proton symport N-(2-Hydroxymethyl-3-Chloro-4-Hydroxyphenyl)-Anthranilic Acid, periplasmatic, no gene assigned.
- N-(2-Formyl-3-Chlorophenyl) Anthranilic Acid [extracellular space] <=> N-(2-Formyl-3-Chlorophenyl) Anthranilic Acid [periplasm]. N-(2-Formyl-3-Chlorophenyl) Anthranilic Acid  diffusion extracellular to periplasm, no gene assigned.
- H+ [periplasm] + N-(2-Formyl-3-Chlorophenyl) Anthranilic Acid [periplasm] => H+ [cytosol] + N-(2-Formyl-3-Chlorophenyl) Anthranilic Acid [cytosol]. Glucuronate transport in via proton symport N-(2-Formyl-3-Chlorophenyl) Anthranilic Acid, periplasmatic, no gene assigned.
- Tolfenamic Acid M4A [extracellular space] <=> Tolfenamic Acid M4A [periplasm]. Tolfenamic Acid M4A diffusion extracellular to periplasm, no gene assigned.
- H+ [periplasm] + Tolfenamic Acid M4A [periplasm] => H+ [cytosol] + Tolfenamic Acid M4A [cytosol]. Glucuronate transport in via proton symport Tolfenamic Acid M4A, periplasmatic, no gene assigned.
- N-(2-Methyl-3- Chloro-4-Hydroxyphenyl)-Anthranilic Acid [extracellular space] <=> N-(2-Methyl-3- Chloro-4-Hydroxyphenyl)-Anthranilic Acid [periplasm]. N-(2-Methyl-3- Chloro-4-Hydroxyphenyl)-Anthranilic Acid  diffusion extracellular to periplasm, no gene assigned.
- H+ [periplasm] + N-(2-Methyl-3- Chloro-4-Hydroxyphenyl)-Anthranilic Acid [periplasm] => H+ [cytosol] + N-(2-Methyl-3- Chloro-4-Hydroxyphenyl)-Anthranilic Acid [cytosol]. Glucuronate transport in via proton symport N-(2-Methyl-3- Chloro-4-Hydroxyphenyl)-Anthranilic Acid, periplasmatic, no gene assigned.
- Tolfenamic Acid M5A [extracellular space] <=> Tolfenamic Acid M5A [periplasm]. Tolfenamic Acid M5A diffusion extracellular to periplasm, no gene assigned.
- H+ [periplasm] + Tolfenamic Acid M5A [periplasm] => H+ [cytosol] + Tolfenamic Acid M5A [cytosol]. Glucuronate transport in via proton symport Tolfenamic Acid M5A, periplasmatic, no gene assigned.
- Tolfenamic Acid M5B [extracellular space] <=> Tolfenamic Acid M5B [periplasm]. Tolfenamic Acid M5B diffusion extracellular to periplasm, no gene assigned.
- H+ [periplasm] + Tolfenamic Acid M5B [periplasm] => H+ [cytosol] + Tolfenamic Acid M5B [cytosol]. Glucuronate transport in via proton symport Tolfenamic Acid M5B, periplasmatic, no gene assigned.
- N-(2-Methyl-3-Chloro-5-Hydroxyphenyl)-Anthranilic Acid [extracellular space] <=> N-(2-Methyl-3-Chloro-5-Hydroxyphenyl)-Anthranilic Acid [periplasm]. N-(2-Methyl-3-Chloro-5-Hydroxyphenyl)-Anthranilic Acid  diffusion extracellular to periplasm, no gene assigned.
- H+ [periplasm] + N-(2-Methyl-3-Chloro-5-Hydroxyphenyl)-Anthranilic Acid [periplasm] => H+ [cytosol] + N-(2-Methyl-3-Chloro-5-Hydroxyphenyl)-Anthranilic Acid [cytosol]. Glucuronate transport in via proton symport N-(2-Methyl-3-Chloro-5-Hydroxyphenyl)-Anthranilic Acid, periplasmatic, no gene assigned.
- N-(2-Methyl-3-Chloro-5-Hydroxyphenyl)-Anthranilic Acid [cytosol] => N-(2-Methyl-3-Chloro-5-Hydroxyphenyl)-Anthranilic Acid [periplasm]. beta-glucuronidase reaction product export N-(2-Methyl-3-Chloro-5-Hydroxyphenyl)-Anthranilic Acid, periplasmatic, no gene assigned.
- N-(2-Carboxy-3-Chlorophenyl)-Anthranilic Acid [extracellular space] <=> N-(2-Carboxy-3-Chlorophenyl)-Anthranilic Acid [periplasm]. N-(2-Carboxy-3-Chlorophenyl)-Anthranilic Acid  diffusion extracellular to periplasm, no gene assigned.
- H+ [periplasm] + N-(2-Carboxy-3-Chlorophenyl)-Anthranilic Acid [periplasm] => H+ [cytosol] + N-(2-Carboxy-3-Chlorophenyl)-Anthranilic Acid [cytosol]. Glucuronate transport in via proton symport N-(2-Carboxy-3-Chlorophenyl)-Anthranilic Acid, periplasmatic, no gene assigned.
- N-(2-Methyl-3-Chloro-4-Metoxyphenyl)-Anthranilic Acid [extracellular space] <=> N-(2-Methyl-3-Chloro-4-Metoxyphenyl)-Anthranilic Acid [periplasm]. N-(2-Methyl-3-Chloro-4-Metoxyphenyl)-Anthranilic Acid  diffusion extracellular to periplasm, no gene assigned.
- H+ [periplasm] + N-(2-Methyl-3-Chloro-4-Metoxyphenyl)-Anthranilic Acid [periplasm] => H+ [cytosol] + N-(2-Methyl-3-Chloro-4-Metoxyphenyl)-Anthranilic Acid [cytosol]. Glucuronate transport in via proton symport N-(2-Methyl-3-Chloro-4-Metoxyphenyl)-Anthranilic Acid, periplasmatic, no gene assigned.
- Tolfenamic Acid [cytosol] => Tolfenamic Acid [periplasm]. beta-glucuronidase reaction product export Tolfenamic Acid, periplasmatic, no gene assigned.
- Tolfenamic Acid [extracellular space] <=> Tolfenamic Acid [periplasm]. Tolfenamic Acid diffusion extracellular to periplasm, no gene assigned.
- Telmisartan Glucuronide [extracellular space] <=> Telmisartan Glucuronide [periplasm]. Telmisartan Glucuronide diffusion extracellular to periplasm, no gene assigned.
- H+ [periplasm] + Telmisartan Glucuronide [periplasm] => H+ [cytosol] + Telmisartan Glucuronide [cytosol]. Glucuronate transport in via proton symport Telmisartan Glucuronide, periplasmatic, no gene assigned.
- Telmisartan [cytosol] => Telmisartan [periplasm]. beta-glucuronidase reaction product export Telmisartan, periplasmatic, no gene assigned.
- Telmisartan [extracellular space] <=> Telmisartan [periplasm]. Telmisartan diffusion extracellular to periplasm, no gene assigned.
- thiomethyl-conjugate-acetaminophen [cytosol] => thiomethyl-conjugate-acetaminophen [periplasm]. beta-glucuronidase reaction product export thiomethyl-conjugate-acetaminophen, periplasmatic, no gene assigned.
- thiomethyl-conjugate-acetaminophen [extracellular space] <=> thiomethyl-conjugate-acetaminophen [periplasm]. thiomethyl-conjugate-acetaminophen diffusion extracellular to periplasm, no gene assigned.
- Trimethylamine N-oxide [extracellular space] <=> Trimethylamine N-oxide [periplasm]. Trimethylamine N-oxide diffusion extracellular to periplasm, no gene assigned.
- trimethylamine [extracellular space] <=> trimethylamine [periplasm]. trimethylamine diffusion extracellular to periplasm, no gene assigned.
- Tolcapone N-Acetyl Amino Glucuronide [extracellular space] <=> Tolcapone N-Acetyl Amino Glucuronide [periplasm]. Tolcapone N-Acetyl Amino Glucuronide diffusion extracellular to periplasm, no gene assigned.
- H+ [periplasm] + Tolcapone N-Acetyl Amino Glucuronide [periplasm] => H+ [cytosol] + Tolcapone N-Acetyl Amino Glucuronide [cytosol]. Glucuronate transport in via proton symport Tolcapone N-Acetyl Amino Glucuronide, periplasmatic, no gene assigned.
- Tolcapone N-Acetyl Amino Metabolite [cytosol] => Tolcapone N-Acetyl Amino Metabolite [periplasm]. beta-glucuronidase reaction product export Tolcapone N-Acetyl Amino Metabolite, periplasmatic, no gene assigned.
- Tolcapone N-Acetyl Amino Metabolite [extracellular space] <=> Tolcapone N-Acetyl Amino Metabolite [periplasm]. Tolcapone N-Acetyl Amino Metabolite diffusion extracellular to periplasm, no gene assigned.
- Tolcapone Amine Glucuronide [extracellular space] <=> Tolcapone Amine Glucuronide [periplasm]. Tolcapone Amine Glucuronide diffusion extracellular to periplasm, no gene assigned.
- H+ [periplasm] + Tolcapone Amine Glucuronide [periplasm] => H+ [cytosol] + Tolcapone Amine Glucuronide [cytosol]. Glucuronate transport in via proton symport Tolcapone Amine Glucuronide, periplasmatic, no gene assigned.
- Tolcapone Amine Derivative [cytosol] => Tolcapone Amine Derivative [periplasm]. beta-glucuronidase reaction product export Tolcapone Amine Derivative, periplasmatic, no gene assigned.
- Tolcapone Amine Derivative [extracellular space] <=> Tolcapone Amine Derivative [periplasm]. Tolcapone Amine Derivative diffusion extracellular to periplasm, no gene assigned.
- Tolcapone 3-Beta-D-Glucuronide [extracellular space] <=> Tolcapone 3-Beta-D-Glucuronide [periplasm]. Tolcapone 3-Beta-D-Glucuronide diffusion extracellular to periplasm, no gene assigned.
- H+ [periplasm] + Tolcapone 3-Beta-D-Glucuronide [periplasm] => H+ [cytosol] + Tolcapone 3-Beta-D-Glucuronide [cytosol]. Glucuronate transport in via proton symport Tolcapone 3-Beta-D-Glucuronide, periplasmatic, no gene assigned.
- Tolcapone [cytosol] => Tolcapone [periplasm]. beta-glucuronidase reaction product export Tolcapone?Ñ?è, periplasmatic, no gene assigned.
- Tolcapone [extracellular space] <=> Tolcapone [periplasm]. Tolcapone?Ñ?è diffusion extracellular to periplasm, no gene assigned.
- Tempol Hydroxylamine [cytosol] => Tempol Hydroxylamine [periplasm]. beta-glucuronidase reaction product export Tempol Hydroxylamine, periplasmatic, no gene assigned.
- Tempol Hydroxylamine [extracellular space] <=> Tempol Hydroxylamine [periplasm]. Tempol Hydroxylamine diffusion extracellular to periplasm, no gene assigned.
- Tempol 1-O-Glucuronide And 4-O-Glucoside [extracellular space] <=> Tempol 1-O-Glucuronide And 4-O-Glucoside [periplasm]. Tempol 1-O-Glucuronide And 4-O-Glucoside diffusion extracellular to periplasm, no gene assigned.
- H+ [periplasm] + Tempol 1-O-Glucuronide And 4-O-Glucoside [periplasm] => H+ [cytosol] + Tempol 1-O-Glucuronide And 4-O-Glucoside [cytosol]. Glucuronate transport in via proton symport Tempol 1-O-Glucuronide And 4-O-Glucoside, periplasmatic, no gene assigned.
- Tempol 4-O-Glucuronide [extracellular space] <=> Tempol 4-O-Glucuronide [periplasm]. Tempol 4-O-Glucuronide diffusion extracellular to periplasm, no gene assigned.
- H+ [periplasm] + Tempol 4-O-Glucuronide [periplasm] => H+ [cytosol] + Tempol 4-O-Glucuronide [cytosol]. Glucuronate transport in via proton symport Tempol 4-O-Glucuronide, periplasmatic, no gene assigned.
- Tempol 4-O-Glucoside [cytosol] => Tempol 4-O-Glucoside [periplasm]. beta-glucuronidase reaction product export Tempol 4-O-Glucoside, periplasmatic, no gene assigned.
- Tempol 4-O-Glucoside [extracellular space] <=> Tempol 4-O-Glucoside [periplasm]. Tempol 4-O-Glucoside diffusion extracellular to periplasm, no gene assigned.
- Trehalose [extracellular space] <=> Trehalose [periplasm]. Trehalose diffusion extracellular to periplasm, no gene assigned.
- Phosphoenolpyruvate [cytosol] + Trehalose [periplasm] => Pyruvate [cytosol] + alpha,alpha-Trehalose 6-phosphate [cytosol]. trehalose transport via PEP:Pyr PTS, periplasmatic (EC 2.7.1.69), no gene assigned.
- L-tryptophan [extracellular space] <=> L-tryptophan [periplasm]. L-tryptophan diffusion extracellular to periplasm, no gene assigned.
- H+ [periplasm] + L-tryptophan [periplasm] <=> H+ [cytosol] + L-tryptophan [cytosol]. L-tryptophan reversible transport via proton symport, periplasmatic, no gene assigned.
- thiomethyl-sulphoxide-acetaminophen-glucuronide [extracellular space] <=> thiomethyl-sulphoxide-acetaminophen-glucuronide [periplasm]. thiomethyl-sulphoxide-acetaminophen-glucuronide diffusion extracellular to periplasm, no gene assigned.
- H+ [periplasm] + thiomethyl-sulphoxide-acetaminophen-glucuronide [periplasm] => H+ [cytosol] + thiomethyl-sulphoxide-acetaminophen-glucuronide [cytosol]. Glucuronate transport in via proton symport thiomethyl-sulphoxide-acetaminophen-glucuronide, periplasmatic, no gene assigned.
- thiosulfate(2-) [extracellular space] <=> thiosulfate(2-) [periplasm]. thiosulfate(2-) diffusion extracellular to periplasm, no gene assigned.
- ATP [cytosol] + H2O [cytosol] + thiosulfate(2-) [periplasm] => ADP [cytosol] + H+ [cytosol] + phosphate [cytosol] + thiosulfate(2-) [cytosol]. thiosulfate transport via ABC system, periplasmatic (EC 3.6.3.25), no gene assigned.
- tetradecanoate (n-C14:0) [extracellular space] <=> tetradecanoate (n-C14:0) [periplasm]. tetradecanoate (n-C14:0) diffusion extracellular to periplasm, no gene assigned.
- H+ [periplasm] + tetradecanoate (n-C14:0) [periplasm] => H+ [cytosol] + tetradecanoate (n-C14:0) [cytosol]. Tetradecanoate transport via proton symport, periplasmatic, no gene assigned.
- L-tyrosine [extracellular space] <=> L-tyrosine [periplasm]. L-tyrosine diffusion extracellular to periplasm, no gene assigned.
- H+ [periplasm] + L-tyrosine [periplasm] <=> H+ [cytosol] + L-tyrosine [cytosol]. L-tyrosine reversible transport via proton symport, periplasmatic, no gene assigned.
- uracil [extracellular space] <=> uracil [periplasm]. uracil diffusion extracellular to periplasm, no gene assigned.
- H+ [periplasm] + uracil [periplasm] => H+ [cytosol] + uracil [cytosol]. uracil transport in via proton symport, periplasmatic, no gene assigned.
- Uridine [extracellular space] <=> Uridine [periplasm]. Uridine diffusion extracellular to periplasm, no gene assigned.
- H+ [periplasm] + Uridine [periplasm] <=> H+ [cytosol] + Uridine [cytosol]. Uridine Transport in via Proton Symport Reversible, periplasmatic, no gene assigned.
- Sodium [periplasm] + Uridine [periplasm] => Sodium [cytosol] + Uridine [cytosol]. Uridine Transport in via Sodium Symport, periplasmatic, no gene assigned.
- L-valine [extracellular space] <=> L-valine [periplasm]. L-valine diffusion extracellular to periplasm, no gene assigned.
- ATP [cytosol] + H2O [cytosol] + L-valine [periplasm] => ADP [cytosol] + H+ [cytosol] + phosphate [cytosol] + L-valine [cytosol]. L-valine transport via ABC system, periplasmatic, no gene assigned.
- H+ [periplasm] + L-valine [periplasm] <=> H+ [cytosol] + L-valine [cytosol]. L-valine reversible transport via proton symport, periplasmatic, no gene assigned.
- Xanthine [extracellular space] <=> Xanthine [periplasm]. Xanthine diffusion extracellular to periplasm, no gene assigned.
- H+ [periplasm] + Xanthine [periplasm] => H+ [cytosol] + Xanthine [cytosol]. xanthine transport in via proton symport, periplasmatic, no gene assigned.
- aldehydo-D-xylose [extracellular space] <=> aldehydo-D-xylose [periplasm]. aldehydo-D-xylose diffusion extracellular to periplasm, no gene assigned.
- ATP [cytosol] + H2O [cytosol] + aldehydo-D-xylose [periplasm] => ADP [cytosol] + H+ [cytosol] + phosphate [cytosol] + aldehydo-D-xylose [cytosol]. D-xylose transport via ABC system, periplasmatic, no gene assigned.
- aldehydo-D-xylose [periplasm] <=> aldehydo-D-xylose [cytosol]. D-Xylose Reversible Transport, periplasmatic, no gene assigned.
- Zinc [extracellular space] <=> Zinc [periplasm]. Zinc diffusion extracellular to periplasm, no gene assigned.
- ATP [cytosol] + H2O [cytosol] + Zinc [periplasm] => ADP [cytosol] + H+ [cytosol] + phosphate [cytosol] + Zinc [cytosol]. zinc transport via ABC system, periplasmatic (EC 3.6.3.5), no gene assigned.